# Metabolic pathways - Cherax quadricarinatus (Australian red claw crayfish) (part 6 of 10)
KEGG pathway cqd01100
Organism: Cherax quadricarinatus (Australian red claw crayfish) (Eukaryotes > Animals > other Arthropods > Crustaceans)
Genes are placed on KEGG's reference pathway by orthology. The organism may not use every step.

Further reactions
* L-erythro-4-Hydroxyglutamate <=> L-4-Hydroxyglutamate semialdehyde. L-erythro-4-Hydroxyglutamate + NADH + H+ <=> L-4-Hydroxyglutamate semialdehyde + NAD+ + H2O (R05051, EC 1.2.1.88). Catalysed by 1-pyrroline-5-carboxylate dehydrogenase: P5CDh1.
* L-Serine + Glyoxylate <=> Glycine + Hydroxypyruvate. L-Serine + Pyruvate <=> Hydroxypyruvate + L-Alanine (R00585, EC 2.6.1.51). Catalysed by alanine-glyoxylate transaminase / serine-glyoxylate transaminase / serine-pyruvate transaminase: Agxt.
* Pyridoxine <=> Pyridoxine phosphate. ATP + Pyridoxine <=> ADP + Pyridoxine phosphate (R01909, EC 2.7.1.35). Catalysed by pyridoxine kinase: Pdxk (128693043).
* Pyridoxine <=> Pyridoxine phosphate. Pyridoxine + Orthophosphate <=> Pyridoxine phosphate + H2O (R01911, EC 3.1.3.74). Catalysed by pyridoxal phosphate phosphatase PHOSPHO2: 128700728.
* Hydroxypyruvate <=> 2-Hydroxy-3-oxopropanoate (R01394, EC 5.3.1.22). Catalysed by hydroxypyruvate isomerase: Gip (128687280).
* Glycine <=> L-2-Amino-3-oxobutanoic acid. Acetyl-CoA + Glycine <=> CoA + L-2-Amino-3-oxobutanoic acid (R00371, EC 2.3.1.29). Catalysed by glycine C-acetyltransferase: Gcat (128702864).
* Glycine <=> L-Threonine. L-Threonine <=> Glycine + Acetaldehyde (R00751, EC 4.1.2.48). Catalysed by threonine aldolase: 128693534, 128693670.
* L-Threonine <=> L-2-Amino-3-oxobutanoic acid. L-Threonine + NAD+ <=> L-2-Amino-3-oxobutanoic acid + NADH + H+ (R01465, EC 1.1.1.103). Catalysed by threonine 3-dehydrogenase: Tdh (128697802).
* D-Aspartate <=> Oxaloacetate. D-Aspartate + H2O + Oxygen <=> Oxaloacetate + Ammonia + Hydrogen peroxide (R00359, EC 1.4.3.1). Catalysed by D-aspartate oxidase: 128692609, 128692686.
* Acetate <=> Acetyl adenylate. ATP + Acetate <=> Diphosphate + Acetyl adenylate (R00316, EC 6.2.1.1). Catalysed by acetyl-CoA synthetase: AcCoAS, 128702390.
* Acetyl adenylate <=> Acetyl-CoA. Acetyl adenylate + CoA <=> AMP + Acetyl-CoA (R00236, EC 6.2.1.1). Catalysed by acetyl-CoA synthetase: AcCoAS, 128702390.
* Acetaldehyde <=> Acetate. Acetaldehyde + NAD+ + H2O <=> Acetate + NADH + H+ (R00710, EC 1.2.1.3). Catalysed by aldehyde dehydrogenase (NAD+): 128694845, 128698763, 128705651; aldehyde dehydrogenase family 9 member A1: 128701165; aldehyde dehydrogenase family 7 member A1: Aldh7A1.
* Acetaldehyde <=> Acetate. Acetaldehyde + NADP+ + H2O <=> Acetate + NADPH + H+ (R00711, EC 1.2.1.5). Catalysed by aldehyde dehydrogenase (NAD(P)+): Aldh-III.
* Acetyl phosphate <=> Acetate. Acetyl phosphate + H2O <=> Acetate + Orthophosphate (R00317, EC 3.6.1.7). Catalysed by acylphosphatase: 128696673, 128703194.
* Pyruvate <=> Acetyl-CoA. Pyruvate + CoA + NAD+ <=> Acetyl-CoA + CO2 + NADH + H+ (R00209, EC 1.2.1.104). Catalysed by pyruvate dehydrogenase E1 component subunit alpha: 128694712; pyruvate dehydrogenase E1 component subunit beta: Pdhb (128687466); dihydrolipoyl dehydrogenase: 128687368; pyruvate dehydrogenase E2 component (dihydrolipoyllysine-residue acetyltransferase): muc (128698815).
* Pyruvate <=> (S)-Lactate. (S)-Lactate + NAD+ <=> Pyruvate + NADH + H+ (R00703, EC 1.1.1.27). Catalysed by L-lactate dehydrogenase: Ldh (128696331).
* Pyruvate <=> L-Cysteine. L-Cysteine + H2O <=> Hydrogen sulfide + Pyruvate + Ammonia (R00782, EC 4.4.1.1, 4.4.1.13). Catalysed by kynurenine---oxoglutarate transaminase / cysteine-S-conjugate beta-lyase / glutamine---phenylpyruvate transaminase: Kyat; cystathionine gamma-lyase: Cth.
* L-Cystine <=> Thiocysteine. L-Cystine + H2O <=> Pyruvate + Ammonia + Thiocysteine (R02408, EC 4.4.1.1, 4.4.1.13). Catalysed by kynurenine---oxoglutarate transaminase / cysteine-S-conjugate beta-lyase / glutamine---phenylpyruvate transaminase: Kyat; cystathionine gamma-lyase: Cth.
* L-Cysteate <=> 3-Sulfopyruvate. L-Cysteate + 2-Oxoglutarate <=> 3-Sulfopyruvate + L-Glutamate (R02433, EC 2.6.1.1). Catalysed by aspartate aminotransferase, cytoplasmic: Got1; aspartate aminotransferase, mitochondrial: Got2.
* Mercaptopyruvate <=> L-Cysteine. L-Cysteine + 2-Oxoglutarate <=> Mercaptopyruvate + L-Glutamate (R00895, EC 2.6.1.3). Catalysed by cysteine transaminase: Cisd2 (128695281).
* 3-Sulfinylpyruvate <=> 3-Sulfino-L-alanine. 3-Sulfino-L-alanine + 2-Oxoglutarate <=> 3-Sulfinylpyruvate + L-Glutamate (R02619, EC 2.6.1.1). Catalysed by aspartate aminotransferase, cytoplasmic: Got1; aspartate aminotransferase, mitochondrial: Got2.
* L-Cysteine + [Enzyme]-cysteine <=> [Enzyme]-S-sulfanylcysteine. [Enzyme]-cysteine + L-Cysteine <=> [Enzyme]-S-sulfanylcysteine + L-Alanine (R07460, EC 2.8.1.7). Catalysed by cysteine desulfurase: 128701130.
* 3-Sulfino-L-alanine <=> Hypotaurine. 3-Sulfino-L-alanine <=> Hypotaurine + CO2 (R02466, EC 4.1.1.15, 4.1.1.29). Catalysed by glutamate decarboxylase: Gad1; sulfinoalanine decarboxylase / aspartate 1-decarboxylase: 128691793, 128693899.
* Taurine <=> L-Cysteate. L-Cysteate <=> Taurine + CO2 (R01682, EC 4.1.1.15, 4.1.1.29). Catalysed by glutamate decarboxylase: Gad1; sulfinoalanine decarboxylase / aspartate 1-decarboxylase: 128691793, 128693899.
* Mercaptopyruvate <=> L-Cysteine. L-Cysteine + 2-Oxoglutarate <=> Mercaptopyruvate + Glutamate (R00896, EC 2.6.1.1). Catalysed by aspartate aminotransferase, cytoplasmic: Got1; aspartate aminotransferase, mitochondrial: Got2.
* Phosphoenolpyruvate <=> Pyruvate. Nucleoside triphosphate + Pyruvate <=> NDP + Phosphoenolpyruvate (R02320, EC 2.7.1.40). Catalysed by pyruvate kinase: 128686310.
* 2-Oxoglutarate <=> Succinyl-CoA. 2-Oxoglutarate + CoA + NAD+ <=> Succinyl-CoA + CO2 + NADH + H+ (R08549, EC 1.2.1.105). Catalysed by 2-oxoglutarate dehydrogenase E1 component: Ogdh; dihydrolipoyl dehydrogenase: 128687368; 2-oxoglutarate dehydrogenase E2 component (dihydrolipoamide succinyltransferase): 128703619.
* Desmosterol <=> Cholesterol. Cholesterol + NADP+ <=> Desmosterol + H+ + NADPH (R01457, EC 1.3.1.72). Catalysed by Delta24-sterol reductase: 128686091, 128694238, 138853132.
* 7-Dehydrodesmosterol <=> 7-Dehydrocholesterol. 7-Dehydrodesmosterol + NADPH + H+ <=> 7-Dehydrocholesterol + NADP+ (R07507, EC 1.3.1.72). Catalysed by Delta24-sterol reductase: 128686091, 128694238, 138853132.
* Lathosterol <=> 5alpha-Cholesta-7,24-dien-3beta-ol. Lathosterol + NADP+ <=> 5alpha-Cholesta-7,24-dien-3beta-ol + NADPH + H+ (R05703, EC 1.3.1.72). Catalysed by Delta24-sterol reductase: 128686091, 128694238, 138853132.
* 2-Methylpropanoyl-CoA <=> 2-Methylprop-2-enoyl-CoA. 2-Methylpropanoyl-CoA + Acceptor <=> 2-Methylprop-2-enoyl-CoA + Reduced acceptor (R02661, EC 1.3.8.1, 1.3.8.5, 1.3.8.7, 1.3.99.-). Catalysed by butyryl-CoA dehydrogenase: 128695850; acyl-CoA dehydrogenase: Mcad; short-chain 2-methylacyl-CoA dehydrogenase: 128685388; isobutyryl-CoA dehydrogenase: 128700560.
* 2-Methylprop-2-enoyl-CoA <=> (S)-3-Hydroxyisobutyryl-CoA. 2-Methylprop-2-enoyl-CoA + H2O <=> (S)-3-Hydroxyisobutyryl-CoA (R04224, EC 4.2.1.17). Catalysed by enoyl-CoA hydratase: Echs1, 128688849; enoyl-CoA hydratase / long-chain 3-hydroxyacyl-CoA dehydrogenase: Mtpalpha.
* (S)-3-Hydroxyisobutyryl-CoA <=> (S)-3-Hydroxyisobutyrate. (S)-3-Hydroxyisobutyryl-CoA + H2O <=> CoA + (S)-3-Hydroxyisobutyrate (R05064, EC 3.1.2.4). Catalysed by 3-hydroxyisobutyryl-CoA hydrolase: Hibch.
* (S)-3-Hydroxyisobutyrate <=> (S)-Methylmalonate semialdehyde. (S)-3-Hydroxyisobutyrate + NAD+ <=> (S)-Methylmalonate semialdehyde + NADH + H+ (R05066, EC 1.1.1.31). Catalysed by 3-hydroxyisobutyrate dehydrogenase: 128695611.
* (S)-Methylmalonate semialdehyde <=> Propanoyl-CoA. (S)-Methylmalonate semialdehyde + CoA + NAD+ <=> Propanoyl-CoA + CO2 + NADH + H+ (R00935, EC 1.2.1.27). Catalysed by malonate-semialdehyde dehydrogenase (acetylating) / methylmalonate-semialdehyde dehydrogenase: 128691094.
* (S)-Methylmalonate semialdehyde <=> Methylmalonate. (S)-Methylmalonate semialdehyde + NAD+ + H2O <=> Methylmalonate + NADH + H+ (R03869, EC 1.2.1.3). Catalysed by aldehyde dehydrogenase (NAD+): 128694845, 128698763, 128705651; aldehyde dehydrogenase family 9 member A1: 128701165; aldehyde dehydrogenase family 7 member A1: Aldh7A1.
* 2-Methylpropanoyl-CoA <=> [Dihydrolipoyllysine-residue (2-methylpropanoyl)transferase] S-(2-methylpropanoyl)dihydrolipoyllysine. 2-Methylpropanoyl-CoA + Enzyme N6-(dihydrolipoyl)lysine <=> CoA + [Dihydrolipoyllysine-residue (2-methylpropanoyl)transferase] S-(2-methylpropanoyl)dihydrolipoyllysine (R02662, EC 2.3.1.168). Catalysed by 2-oxoisovalerate dehydrogenase E2 component (dihydrolipoyl transacylase): Dbct.
* (9Z,12Z,15Z)-Octadecatrienoic acid <=> Phosphatidylcholine. Phosphatidylcholine + H2O <=> 1-Acyl-sn-glycero-3-phosphocholine + (9Z,12Z,15Z)-Octadecatrienoic acid (R07859, EC 3.1.1.4). Catalysed by secretory phospholipase A2: 128686824, 128696119, 128696812, 128697244; cytosolic phospholipase A2: 128701563, 138850928; calcium-independent phospholipase A2: 128694644, iPLA2-VIA (128697465).
* Phosphatidylcholine <=> Phosphatidate. Phosphatidylcholine + H2O <=> Phosphatidate + Choline (R01310, EC 3.1.4.4). Catalysed by phospholipase D1/2: 128688272, 128688273, 128695366, 128706628, 138852415; phospholipase D3/4: 128700048.
* Phosphatidylcholine <=> Phosphatidylserine. Phosphatidylcholine + L-Serine <=> Phosphatidylserine + Choline (R07377). Catalysed by phosphatidylserine synthase 1: 128687975.
* Phenylpyruvate <=> 2-Hydroxyphenylacetate. Phenylpyruvate + Oxygen <=> 2-Hydroxyphenylacetate + CO2 (R01372, EC 1.13.11.27). Catalysed by 4-hydroxyphenylpyruvate dioxygenase: Hpd.
* Phenylpyruvate <=> 2-Hydroxy-3-phenylpropenoate (R01378, EC 5.3.2.1). Catalysed by phenylpyruvate tautomerase: 128698477.
* Phenylacetic acid <=> Phenylacetaldehyde. Phenylacetaldehyde + NAD+ + H2O <=> Phenylacetic acid + NADH + H+ (R02536, EC 1.2.1.5). Catalysed by aldehyde dehydrogenase (NAD(P)+): Aldh-III.
* Phenylacetic acid <=> Phenylacetaldehyde. Phenylacetaldehyde + NADP+ + H2O <=> Phenylacetic acid + NADPH + H+ (R02537, EC 1.2.1.5). Catalysed by aldehyde dehydrogenase (NAD(P)+): Aldh-III.
* 3-Fumarylpyruvate <=> Fumarate + Pyruvate. 3-Fumarylpyruvate + H2O <=> Fumarate + Pyruvate (R01085, EC 3.7.1.5). Catalysed by acylpyruvate hydrolase: 128701335.
* L-Phenylalanine <=> Phenethylamine. L-Phenylalanine <=> Phenethylamine + CO2 (R00699, EC 4.1.1.28). Catalysed by aromatic-L-amino-acid/L-tryptophan decarboxylase: 128697186, 128705891.
* L-Phenylalanine <=> L-Tyrosine. Tetrahydrobiopterin + L-Phenylalanine + Oxygen <=> Dihydrobiopterin + L-Tyrosine + H2O (R01795, EC 1.14.16.1). Catalysed by phenylalanine-4-hydroxylase: Hn (128704530).
* L-Tyrosine + 3,4-Dihydroxy-L-phenylalanine <=> Dopaquinone. 3,4-Dihydroxy-L-phenylalanine + L-Tyrosine + Oxygen <=> Dopaquinone + 3,4-Dihydroxy-L-phenylalanine + H2O (R02078, EC 1.14.18.1). Catalysed by tyrosinase: 128685078, 128692748, 128692754, 128693498, 128693499, 128693500, 128694315, 128694322, 128694464, 128694466, 128694467, 128694468, 128694470, 128694471, 128694472, 128694473, 128694474, 128694475, 138855191.
* 3-(4-Hydroxyphenyl)pyruvate <=> 2-Hydroxy-3-(4-hydroxyphenyl)propenoate (R03342, EC 5.3.2.1). Catalysed by phenylpyruvate tautomerase: 128698477.
* 4-Hydroxyphenylacetaldehyde <=> 4-Hydroxyphenylacetate. 4-Hydroxyphenylacetaldehyde + NAD+ + H2O <=> 4-Hydroxyphenylacetate + NADH + H+ (R02695, EC 1.2.1.5). Catalysed by aldehyde dehydrogenase (NAD(P)+): Aldh-III.
* 4-Hydroxyphenylacetaldehyde <=> 4-Hydroxyphenylacetate. 4-Hydroxyphenylacetaldehyde + NADP+ + H2O <=> 4-Hydroxyphenylacetate + NADPH + H+ (R02697, EC 1.2.1.5). Catalysed by aldehyde dehydrogenase (NAD(P)+): Aldh-III.
* Caffeate <=> Caffeoyl-CoA. ATP + Caffeate + CoA <=> AMP + Diphosphate + Caffeoyl-CoA (R01943, EC 6.2.1.12). Catalysed by 4-coumarate--CoA ligase: 128690904, 128692728, 128700275.
* Ferulate <=> Feruloyl-CoA. ATP + Ferulate + CoA <=> AMP + Diphosphate + Feruloyl-CoA (R02194, EC 6.2.1.12). Catalysed by 4-coumarate--CoA ligase: 128690904, 128692728, 128700275.
* Sinapate <=> Sinapoyl-CoA. ATP + Sinapate + CoA <=> AMP + Diphosphate + Sinapoyl-CoA (R02221, EC 6.2.1.12). Catalysed by 4-coumarate--CoA ligase: 128690904, 128692728, 128700275.
* 5-Hydroxyferulic acid <=> 5-Hydroxyferuloyl-CoA. 5-Hydroxyferulic acid + CoA + ATP <=> 5-Hydroxyferuloyl-CoA + AMP + Diphosphate (R06583, EC 6.2.1.12). Catalysed by 4-coumarate--CoA ligase: 128690904, 128692728, 128700275.
* 4-Coumaryl alcohol <=> p-Hydroxyphenyl lignin (R04007, EC 1.11.1.7). Catalysed by peroxiredoxin 6: Prx6a (128690524).
* Coniferyl alcohol <=> Guaiacyl lignin (R02596, EC 1.11.1.7). Catalysed by peroxiredoxin 6: Prx6a.
* Sinapyl alcohol <=> Syringyl lignin (R03919, EC 1.11.1.7). Catalysed by peroxiredoxin 6: Prx6a.
* 2,3-Bisphospho-D-glycerate <=> 2-Phospho-D-glycerate. 2,3-Bisphospho-D-glycerate + H2O <=> 2-Phospho-D-glycerate + Orthophosphate (R09532, EC 3.1.3.80). Catalysed by multiple inositol-polyphosphate phosphatase / 2,3-bisphosphoglycerate 3-phosphatase: 128689195, 128695923, 128695925, 138853830.
* D-Ribulose 5-phosphate <=> D-Ribulose. ATP + D-Ribulose <=> ADP + D-Ribulose 5-phosphate (R01526, EC 2.7.1.47). Catalysed by D-ribulokinase: 138851877.
* GTP <=> GMP. GTP + H2O <=> GMP + Diphosphate (R00426, EC 3.6.1.9). Catalysed by ectonucleotide pyrophosphatase/phosphodiesterase family member 1/3: 128685186, 128694126, 128702469.
* GMP <=> GDP. GDP + H2O <=> GMP + Orthophosphate (R00328, EC 3.6.1.5, 3.6.1.6). Catalysed by apyrase: 128691975; ectonucleoside triphosphate diphosphohydrolase 5/6: 128697734; soluble calcium-activated nucleotidase 1: 128684196.
* GDP <=> GTP. GTP + H2O <=> GDP + Orthophosphate (R00335, EC 3.6.1.5). Catalysed by apyrase: 128691975.
* Guanosine 3'-diphosphate 5'-triphosphate <=> Guanosine 3',5'-bis(diphosphate). Guanosine 3'-diphosphate 5'-triphosphate + H2O <=> Guanosine 3',5'-bis(diphosphate) + Orthophosphate (R03409, EC 3.6.1.11). Catalysed by exopolyphosphatase: pn (128702856).
* Guanosine 3',5'-bis(diphosphate) <=> GDP. Guanosine 3',5'-bis(diphosphate) + H2O <=> GDP + Diphosphate (R00336, EC 3.1.7.2). Catalysed by guanosine-3',5'-bis(diphosphate) 3'-pyrophosphohydrolase: Mesh1 (128698971).
* GDP <=> GTP. GTP + Pyruvate <=> GDP + Phosphoenolpyruvate (R00430, EC 2.7.1.40). Catalysed by pyruvate kinase: 128686310.
* GTP <=> 3',5'-Cyclic GMP. GTP <=> 3',5'-Cyclic GMP + Diphosphate (R00434, EC 4.6.1.1, 4.6.1.2). Catalysed by adenylate cyclase 1: 128698394; adenylate cyclase 3: 128697076; adenylate cyclase 5: 128694593; adenylate cyclase 9: Ac13E (128703399); guanylate cyclase soluble subunit beta: 128695040, Gycbeta100B (128704517); guanylate cyclase 2F: 128704169.
* 3',5'-Cyclic GMP <=> GMP. 3',5'-Cyclic GMP + H2O <=> GMP (R01234, EC 3.1.4.17, 3.1.4.35). Catalysed by dual 3',5'-cyclic-AMP and -GMP phosphodiesterase 11: 128694590, Pde11 (128698258); calcium/calmodulin-dependent 3',5'-cyclic nucleotide phosphodiesterase: 128695252; retinal rod rhodopsin-sensitive cGMP 3',5'-cyclic phosphodiesterase subunit delta: PrBP (128695844); high affinity cGMP-specific 3',5'-cyclic phosphodiesterase 9: Pde9 (128697496); cGMP-specific 3',5'-cyclic phosphodiesterase, invertebrate: Pde6 (128688476); cGMP-dependent 3',5'-cyclic phosphodiesterase: 128704033; cAMP and cAMP-inhibited cGMP 3',5'-cyclic phosphodiesterase 10: 128687151; cGMP-inhibited 3',5'-cyclic phosphodiesterase A: 128688594.
* Guanine <=> GMP. GMP + Diphosphate <=> Guanine + 5-Phospho-alpha-D-ribose 1-diphosphate (R01229, EC 2.4.2.8). Catalysed by hypoxanthine phosphoribosyltransferase: 128695451.
* Xanthine <=> Xanthosine 5'-phosphate. Xanthosine 5'-phosphate + Diphosphate <=> Xanthine + 5-Phospho-alpha-D-ribose 1-diphosphate (R02142, EC 2.4.2.8). Catalysed by hypoxanthine phosphoribosyltransferase: 128695451.
* Xanthosine 5'-phosphate <=> Xanthosine. Xanthosine 5'-phosphate + H2O <=> Xanthosine + Orthophosphate (R02719, EC 3.1.3.5). Catalysed by 5'-nucleotidase: 128697336, Nt5b; 5'-nucleotidase: 128697476.
* Xanthosine <=> Xanthine. Xanthosine + Orthophosphate <=> Xanthine + alpha-D-Ribose 1-phosphate (R02297, EC 2.4.2.1). Catalysed by purine-nucleoside phosphorylase: 128684879.
* 1,7-Dimethylxanthine <=> 1,7-Dimethyluric acid. 1,7-Dimethylxanthine + Oxygen + H2O <=> 1,7-Dimethyluric acid + Hydrogen peroxide (R07977, EC 1.17.3.2). Catalysed by xanthine dehydrogenase/oxidase: ry, 128700182, 128702673, 128703487.
* dGTP <=> dGMP. dGTP + H2O <=> dGMP + Diphosphate (R01855, EC 3.6.1.-). Catalysed by XTP/dITP diphosphohydrolase: 128701005.
* Deoxyguanosine <=> dGMP. dGMP + H2O <=> Deoxyguanosine + Orthophosphate (R01968, EC 3.1.3.5, 3.1.3.89). Catalysed by 5'-nucleotidase: 128697336, Nt5b; 5'-deoxynucleotidase: 128700975; 5'-nucleotidase: 128697476.
* Deoxyguanosine <=> Guanine. Deoxyguanosine + Orthophosphate <=> Guanine + 2-Deoxy-D-ribose 1-phosphate (R01969, EC 2.4.2.1). Catalysed by purine-nucleoside phosphorylase: 128684879.
* 5,10-Methylenetetrahydrofolate <=> 5-Methyltetrahydrofolate. 5-Methyltetrahydrofolate + NADP+ <=> 5,10-Methylenetetrahydrofolate + NADPH + H+ (R01224, EC 1.5.1.53). Catalysed by methylenetetrahydrofolate reductase (NADPH): 128703779.
* Tetrahydrofolate <=> Folinic acid. Folinic acid + L-Glutamate <=> Tetrahydrofolate + N-Formyl-L-glutamate (R03189, EC 2.1.2.5). Catalysed by glutamate formiminotransferase / formiminotetrahydrofolate cyclodeaminase: 128694862.
* 5,10-Methenyltetrahydrofolate <=> 5-Formiminotetrahydrofolate. 5-Formiminotetrahydrofolate + H+ <=> 5,10-Methenyltetrahydrofolate + Ammonia (R02302, EC 4.3.1.4). Catalysed by glutamate formiminotransferase / formiminotetrahydrofolate cyclodeaminase: 128694862.
* Tetrahydrofolate <=> 10-Formyltetrahydrofolate. L-Methionyl-tRNA + 10-Formyltetrahydrofolate <=> Tetrahydrofolate + N-Formylmethionyl-tRNA (R03940, EC 2.1.2.9). Catalysed by methionyl-tRNA formyltransferase: 128698968.
* Tetrahydrofolate <=> 5,10-Methenyltetrahydrofolate. 5'-Phosphoribosylglycinamide + 5,10-Methenyltetrahydrofolate + H2O <=> 5'-Phosphoribosyl-N-formylglycinamide + Tetrahydrofolate (R04326, EC 2.1.2.2). Catalysed by phosphoribosylamine--glycine ligase / phosphoribosylglycinamide formyltransferase / phosphoribosylformylglycinamidine cyclo-ligase: 128684480.
* Methanethiol <=> Hydrogen sulfide. Methanethiol + Oxygen + H2O <=> Hydrogen sulfide + Formaldehyde + Hydrogen peroxide (R01851, EC 1.8.3.4). Catalysed by methanethiol oxidase: 128688050.
* ADP <=> AMP. ADP + H2O <=> AMP + Orthophosphate (R00122, EC 3.6.1.5). Catalysed by apyrase: 128691975.
* AMP <=> Adenosine. ATP + Adenosine <=> ADP + AMP (R00185, EC 2.7.1.20). Catalysed by adenosine kinase: 128688896, Adk2 (128702251).
* Adenosine <=> Adenine. Adenosine + Orthophosphate <=> Adenine + alpha-D-Ribose 1-phosphate (R01561, EC 2.4.2.1). Catalysed by purine-nucleoside phosphorylase: 128684879.
* AMP <=> Adenine. AMP + Diphosphate <=> Adenine + 5-Phospho-alpha-D-ribose 1-diphosphate (R00190, EC 2.4.2.7). Catalysed by adenine phosphoribosyltransferase: Aprt (138855128).
* P1,P4-Bis(5'-adenosyl)tetraphosphate <=> ATP. P1,P4-Bis(5'-adenosyl)tetraphosphate + H2O <=> ATP + AMP (R00184, EC 3.6.1.17). Catalysed by bis(5'-nucleosidyl)-tetraphosphatase: Datp (128699616).
* ATP <=> AMP. ATP + H2O <=> AMP + Diphosphate (R00087, EC 3.6.1.9). Catalysed by ectonucleotide pyrophosphatase/phosphodiesterase family member 1/3: 128685186, 128694126, 128702469.
* ATP <=> 3',5'-Cyclic AMP. ATP <=> 3',5'-Cyclic AMP + Diphosphate (R00089, EC 4.6.1.1). Catalysed by adenylate cyclase 1: 128698394; adenylate cyclase 3: 128697076; adenylate cyclase 5: 128694593; adenylate cyclase 9: Ac13E.
* 3',5'-Cyclic AMP <=> AMP. 3',5'-Cyclic AMP + H2O <=> AMP (R00191, EC 3.1.4.17, 3.1.4.53). Catalysed by dual 3',5'-cyclic-AMP and -GMP phosphodiesterase 11: 128694590, Pde11; calcium/calmodulin-dependent 3',5'-cyclic nucleotide phosphodiesterase: 128695252; cGMP-dependent 3',5'-cyclic phosphodiesterase: 128704033; high affinity cAMP-specific and IBMX-insensitive 3',5'-cyclic phosphodiesterase 8: 128692768; cAMP and cAMP-inhibited cGMP 3',5'-cyclic phosphodiesterase 10: 128687151; cGMP-inhibited 3',5'-cyclic phosphodiesterase A: 128688594.
* dATP <=> dADP. dATP + Pyruvate <=> dADP + Phosphoenolpyruvate (R01138, EC 2.7.1.40). Catalysed by pyruvate kinase: 128686310.
* dADP <=> dAMP. ATP + dAMP <=> ADP + dADP (R01547, EC 2.7.4.3). Catalysed by adenylate kinase: Ak2, Ak1; adenylate kinase: Ak6.
* dAMP <=> Deoxyadenosine. dAMP + H2O <=> Deoxyadenosine + Orthophosphate (R02088, EC 3.1.3.5, 3.1.3.89). Catalysed by 5'-nucleotidase: 128697336, Nt5b; 5'-deoxynucleotidase: 128700975; 5'-nucleotidase: 128697476.
* Deoxyadenosine <=> Deoxyinosine. Deoxyadenosine + H2O <=> Deoxyinosine + Ammonia (R02556, EC 3.5.4.4). Catalysed by adenosine deaminase: 128695968; adenosine deaminase CECR1: 128701536.
* Deoxyadenosine <=> Adenine. Deoxyadenosine + Orthophosphate <=> Adenine + 2-Deoxy-D-ribose 1-phosphate (R02557, EC 2.4.2.1). Catalysed by purine-nucleoside phosphorylase: 128684879.
* S-Sulfanylglutathione <=> Sulfite. S-Sulfanylglutathione + Oxygen + H2O <=> Glutathione + Sulfite (R08678, EC 1.13.11.18). Catalysed by sulfur dioxygenase: 128704675, 128704676.
* Cob(I)yrinate a,c diamide <=> Adenosyl cobyrinate a,c diamide. Cob(I)yrinate a,c diamide + ATP <=> Adenosyl cobyrinate a,c diamide + Triphosphate (R05220, EC 2.5.1.17). Catalysed by cob(I)alamin adenosyltransferase: 128686216.
* 1-(5'-Phosphoribosyl)-5-amino-4-imidazolecarboxamide <=> 5-Amino-4-imidazolecarboxyamide. 1-(5'-Phosphoribosyl)-5-amino-4-imidazolecarboxamide + Diphosphate <=> 5-Amino-4-imidazolecarboxyamide + 5-Phospho-alpha-D-ribose 1-diphosphate (R04378, EC 2.4.2.7). Catalysed by adenine phosphoribosyltransferase: Aprt.
* Hypoxanthine <=> Deoxyinosine. Deoxyinosine + Orthophosphate <=> Hypoxanthine + 2-Deoxy-D-ribose 1-phosphate (R02748, EC 2.4.2.1). Catalysed by purine-nucleoside phosphorylase: 128684879.
* IMP <=> Hypoxanthine. IMP + Diphosphate <=> Hypoxanthine + 5-Phospho-alpha-D-ribose 1-diphosphate (R01132, EC 2.4.2.8). Catalysed by hypoxanthine phosphoribosyltransferase: 128695451.
* IMP <=> GMP. IMP + Ammonia + NADP+ <=> GMP + NADPH + H+ (R01134, EC 1.7.1.7). Catalysed by GMP reductase: 128692090.
* Dimethylallyl diphosphate <=> tRNA containing 6-isopentenyladenosine. Dimethylallyl diphosphate + tRNA adenine <=> Diphosphate + tRNA containing 6-isopentenyladenosine (R01122, EC 2.5.1.75). Catalysed by tRNA dimethylallyltransferase: 128701371.
* 3-Methyl-2-oxobutanoic acid <=> [Dihydrolipoyllysine-residue (2-methylpropanoyl)transferase] S-(2-methylpropanoyl)dihydrolipoyllysine. 3-Methyl-2-oxobutanoic acid + Enzyme N6-(lipoyl)lysine <=> [Dihydrolipoyllysine-residue (2-methylpropanoyl)transferase] S-(2-methylpropanoyl)dihydrolipoyllysine + CO2 (R01701, EC 1.2.4.4). Catalysed by 2-oxoisovalerate dehydrogenase E1 component subunit alpha: BckdhA; 2-oxoisovalerate dehydrogenase E1 component subunit beta: BckdhB.
* 2-Oxobutanoate <=> 2-(alpha-Hydroxypropyl)thiamine diphosphate. 2-Oxobutanoate + Thiamin diphosphate <=> 2-(alpha-Hydroxypropyl)thiamine diphosphate + CO2 (R10996, EC 1.2.4.4). Catalysed by 2-oxoisovalerate dehydrogenase E1 component subunit alpha: BckdhA; 2-oxoisovalerate dehydrogenase E1 component subunit beta: BckdhB.
* 2-(alpha-Hydroxypropyl)thiamine diphosphate <=> Enzyme N6-(S-propyldihydrolipoyl)lysine. 2-(alpha-Hydroxypropyl)thiamine diphosphate + Enzyme N6-(lipoyl)lysine <=> Enzyme N6-(S-propyldihydrolipoyl)lysine + Thiamin diphosphate (R10997, EC 1.2.4.4). Catalysed by 2-oxoisovalerate dehydrogenase E1 component subunit alpha: BckdhA; 2-oxoisovalerate dehydrogenase E1 component subunit beta: BckdhB.
* (S)-3-Methyl-2-oxopentanoic acid <=> [Dihydrolipoyllysine-residue (2-methylpropanoyl)transferase] S-(2-methylbutanoyl)dihydrolipoyllysine. (S)-3-Methyl-2-oxopentanoic acid + Enzyme N6-(lipoyl)lysine <=> [Dihydrolipoyllysine-residue (2-methylpropanoyl)transferase] S-(2-methylbutanoyl)dihydrolipoyllysine + CO2 (R04225, EC 1.2.4.4). Catalysed by 2-oxoisovalerate dehydrogenase E1 component subunit alpha: BckdhA; 2-oxoisovalerate dehydrogenase E1 component subunit beta: BckdhB.
* (S)-2-Methylbutanoyl-CoA <=> [Dihydrolipoyllysine-residue (2-methylpropanoyl)transferase] S-(2-methylbutanoyl)dihydrolipoyllysine. (S)-2-Methylbutanoyl-CoA + Enzyme N6-(dihydrolipoyl)lysine <=> CoA + [Dihydrolipoyllysine-residue (2-methylpropanoyl)transferase] S-(2-methylbutanoyl)dihydrolipoyllysine (R03174, EC 2.3.1.168). Catalysed by 2-oxoisovalerate dehydrogenase E2 component (dihydrolipoyl transacylase): Dbct.
* alpha-D-Glucose <=> D-Fructose (R00878, EC 5.3.1.5). Catalysed by xylose isomerase: 128687158, 128692580, 128692582.
* D-Fructose <=> D-Fructose 6-phosphate. ATP + D-Fructose <=> ADP + D-Fructose 6-phosphate (R00760, EC 2.7.1.1). Catalysed by hexokinase: 128699321, Hex-A.
* D-Fructose <=> D-Fructose 1-phosphate. ATP + D-Fructose <=> ADP + D-Fructose 1-phosphate (R00866, EC 2.7.1.3). Catalysed by ketohexokinase: 128701008.
* D-Fructose 1-phosphate <=> Glycerone phosphate. D-Fructose 1-phosphate <=> Glycerone phosphate + D-Glyceraldehyde (R02568, EC 4.1.2.13). Catalysed by fructose-bisphosphate aldolase, class I: 128700644, 128700645.
* alpha-D-Glucose <=> beta-D-Glucose (R01602, EC 5.1.3.3). Catalysed by aldose 1-epimerase: 128702989.
* beta-D-Glucose <=> beta-D-Glucose 6-phosphate. ATP + beta-D-Glucose <=> ADP + beta-D-Glucose 6-phosphate (R01600, EC 2.7.1.1). Catalysed by hexokinase: 128699321, Hex-A.
* beta-D-Glucose <=> beta-D-Glucose 6-phosphate. beta-D-Glucose + ADP <=> beta-D-Glucose 6-phosphate + AMP (R09086, EC 2.7.1.147). Catalysed by ADP-dependent glucokinase: 128694756.
* alpha-D-Glucose 6-phosphate <=> alpha-D-Glucose. alpha-D-Glucose 6-phosphate + H2O <=> alpha-D-Glucose + Orthophosphate (R01788, EC 3.1.3.9). Catalysed by glucose-6-phosphatase: G6P (128686171), 138852016.
* (Man)1 (Ser/Thr)1 <=> (GlcNAc)1 (Man)1 (Ser/Thr)1. UDP-N-acetyl-D-glucosamine + G13027 <=> UDP + G13026 (R07619, EC 2.4.1.-). Catalysed by beta-1,2-N-acetylglucosaminyltransferase: 128687463, 128690145, 128690146, 128700698, 128701196, 128703522, 138853530, 138853574.
* CTP <=> CMP. CTP + H2O <=> CMP + Diphosphate (R00515, EC 3.6.1.9). Catalysed by ectonucleotide pyrophosphatase/phosphodiesterase family member 1/3: 128685186, 128694126, 128702469.
* CMP <=> Cytidine. CMP + H2O <=> Cytidine + Orthophosphate (R00511, EC 3.1.3.5, 3.1.3.91). Catalysed by 5'-nucleotidase: 128697336, Nt5b; 5'-nucleotidase: 128697476; 7-methylguanosine nucleotidase: cN-IIIB (128698700).
* Cytidine <=> Uridine. Cytidine + H2O <=> Uridine + Ammonia (R01878, EC 3.5.4.5). Catalysed by cytidine deaminase: 128693537.
* Malonate <=> Malonyl-CoA. ATP + Malonate + CoA <=> AMP + Diphosphate + Malonyl-CoA (R12300, EC 6.2.1.76, 6.2.1.-). Catalysed by malonyl-CoA/methylmalonyl-CoA synthetase: Acsf3.
* Uracil <=> Pseudouridine 5'-phosphate. Uracil + D-Ribose 5-phosphate <=> Pseudouridine 5'-phosphate + H2O (R01055, EC 4.2.1.70). Catalysed by pseudouridylate synthase: 128686836.
* CMP <=> Cytidine. ATP + Cytidine <=> ADP + CMP (R00513, EC 2.7.1.48). Catalysed by uridine kinase: Uck (128684776), l(2)k01209 (128696843).
* CMP <=> Cytidine. UTP + Cytidine <=> UDP + CMP (R00516). Catalysed by uridine kinase: Uck, l(2)k01209.
* CMP <=> Cytidine. GTP + Cytidine <=> GDP + CMP (R00517, EC 2.7.1.48). Catalysed by uridine kinase: Uck, l(2)k01209.
* CMP <=> Cytidine. dATP + Cytidine <=> dADP + CMP (R01548). Catalysed by uridine kinase: Uck, l(2)k01209.
* CMP <=> Cytidine. dGTP + Cytidine <=> dGDP + CMP (R02091). Catalysed by uridine kinase: Uck, l(2)k01209.
* CMP <=> Cytidine. dCTP + Cytidine <=> dCDP + CMP (R02371). Catalysed by uridine kinase: Uck, l(2)k01209.
* CMP <=> Cytidine. dUTP + Cytidine <=> dUDP + CMP (R02372). Catalysed by uridine kinase: Uck, l(2)k01209.
* CTP <=> CDP. CTP + H2O <=> CDP + Orthophosphate (R00569, EC 3.6.1.5). Catalysed by apyrase: 128691975.
* CDP <=> CMP. ATP + CMP <=> ADP + CDP (R00512, EC 2.7.4.14). Catalysed by UMP-CMP kinase: 128685253, Cmpk, 128685485.
* CDP <=> CMP. CDP + H2O <=> CMP + Orthophosphate (R00514, EC 3.6.1.5). Catalysed by apyrase: 128691975.
* dCTP <=> dCMP. dCTP + H2O <=> dCMP + Diphosphate (R01668, EC 3.6.1.12). Catalysed by dCTP diphosphatase: 128686871.
* UTP <=> UDP. UTP + H2O <=> UDP + Orthophosphate (R00159, EC 3.6.1.5). Catalysed by apyrase: 128691975.
* dUDP <=> dUMP. ATP + dUMP <=> ADP + dUDP (R02098, EC 2.7.4.9). Catalysed by dTMP kinase: 128696942.
* (S)-2,3,4,5-Tetrahydropyridine-2-carboxylate <=> L-Pipecolate. L-Pipecolate + Oxygen <=> (S)-2,3,4,5-Tetrahydropyridine-2-carboxylate + Hydrogen peroxide (R02204, EC 1.5.3.7). Catalysed by sarcosine oxidase / L-pipecolate oxidase: 128696241.
* L-Serine <=> D-Serine (R00589, EC 5.1.1.18). Catalysed by serine racemase: 128697712, 128697751.
* D-Serine <=> Pyruvate. D-Serine <=> Pyruvate + Ammonia (R00221, EC 4.3.1.18). Catalysed by D-serine ammonia-lyase: 128700647.
* L-Serine <=> Dehydroalanine. L-Serine <=> Dehydroalanine + H2O (R00590, EC 4.3.1.17). Catalysed by L-serine/L-threonine ammonia-lyase: 128686160.
* L-Serine <=> L-Cysteine. L-Serine + Hydrogen sulfide <=> L-Cysteine + H2O (R00891, EC 4.2.1.22). Catalysed by cystathionine beta-synthase: Cbs.
* L-Serine <=> 5,10-Methylenetetrahydromethanopterin. L-Serine + 5,6,7,8-Tetrahydromethanopterin <=> 5,10-Methylenetetrahydromethanopterin + Glycine + H2O (R09099, EC 2.1.2.1). Catalysed by glycine hydroxymethyltransferase: Shmt.
* UDP-N-acetyl-alpha-D-glucosamine <=> Chitin. UDP-N-acetyl-alpha-D-glucosamine + Chitin <=> UDP + Chitin (R02335, EC 2.4.1.16). Catalysed by chitin synthase: kkv (128686460).
* Chitin <=> N-Acetyl-D-glucosamine. Chitin + H2O <=> N-Acetyl-D-glucosamine + Chitin (R01206, EC 3.2.1.14). Catalysed by chitinase: 128686055, 128686267, 128686447, 128687804, 128692405, Cht7 (128692950), 128694246, 128694297, 128701732, 128701733, 138853928.
* Chitin <=> Chitobiose. Chitin + H2O <=> Chitobiose + Chitin (R02334, EC 3.2.1.14). Catalysed by chitinase: 128686055, 128686267, 128686447, 128687804, 128692405, Cht7, 128694246, 128694297, 128701732, 128701733, 138853928.
* Chitobiose <=> N-Acetyl-D-glucosamine. Chitobiose + H2O <=> 2 N-Acetyl-D-glucosamine (R00022, EC 3.2.1.52). Catalysed by hexosaminidase: 128685792, 128699400, 128699402, 128706397.
* Uroporphyrinogen I <=> Coproporphyrinogen I. Uroporphyrinogen I <=> Coproporphyrinogen I + 4 CO2 (R04972, EC 4.1.1.37). Catalysed by uroporphyrinogen decarboxylase: Urod.
* Chlorophyllide <=> Chlorophyll a. Chlorophyll a + H2O <=> Chlorophyllide + Phytol (R05618, EC 3.1.1.14). Catalysed by chlorophyllase: 128704775.
* Heme <=> Biliverdin. Heme + 3 [Reduced NADPH---hemoprotein reductase] + 3 Oxygen <=> Biliverdin + CO + Fe2+ + 3 [Oxidized NADPH---hemoprotein reductase] + 3 H2O (R00311, EC 1.14.14.18). Catalysed by heme oxygenase 2: Ho (128696108).
* Heme <=> Cytochrome c. Cytochrome c <=> Apocytochrome c + Heme (R02480, EC 4.4.1.17). Catalysed by cytochrome c heme-lyase: Cchl (128705575).
* Heme <=> Heme O. Heme + H2O + trans,trans-Farnesyl diphosphate <=> Heme O + Diphosphate (R07411, EC 2.5.1.141). Catalysed by heme o synthase: Cox10 (128686368).
* Heme O <=> Heme A. Heme O + H2O + 2 Acceptor <=> Heme A + 2 Reduced acceptor (R07412, EC 1.17.99.9). Catalysed by heme a synthase: 128703422.
